Amino sugar and nucleotide sugar metabolism in Eggerthella lenta DSM 2243
Subsystem of . (ModelSEED/MicrobiomeNotebooks), a genome-scale metabolic model of Eggerthella lenta DSM 2243. It holds 14 reactions and 15 genes.
The model file names no subsystems; reactions are grouped by the subsystem or pathway that their identifiers have in BiGG, VMH, KEGG or MetaCyc, so a group may be only a fragment of its pathway.

1. N-Acetyl-D-glucosamine-6-phosphate amidohydrolase (rxn01484_c0), EC 3.5.1.25
   H2O + N-Acetyl-D-glucosamine 6-phosphate <-> Acetate + D-Glucosamine phosphate  (cytosol)
   Genes: LPHMCO_10990

2. D-glucosamine-6-phosphate aminohydrolase (ketol isomerizing) (rxn00552_c0), EC 3.5.99.6
   H2O + D-Glucosamine phosphate -> NH3 + D-fructose-6-phosphate  (cytosol)
   Genes: LPHMCO_10995

3. D-Glucosamine 1-phosphate 1,6-phosphomutase (rxn01485_c0), EC 5.4.2.10
   D-Glucosamine1-phosphate <-> D-Glucosamine phosphate  (cytosol)
   Genes: LPHMCO_03660 or LPHMCO_15665

4. N-Acetyl-D-glucosamine 6-phosphate 2-epimerase (rxn01506_c0), EC 5.1.3.9
   N-Acetyl-D-glucosamine 6-phosphate <-> N-Acetylmannosamine 6-phosphate  (cytosol)
   Genes: LPHMCO_10980

5. UDP-N-acetylmuramate:NADP+ oxidoreductase (rxn02285_c0), EC 1.1.1.158, 1.3.1.98
   NADP + UDP-MurNAc <-> NADPH + H+ + UDP-N-acetylglucosamine enolpyruvate  (cytosol)
   Genes: LPHMCO_07305 or LPHMCO_10665 or LPHMCO_07305 or LPHMCO_10665

6. Acetyl-CoA:D-glucosamine-1-phosphate N-acetyltransferase (rxn03638_c0), EC 2.3.1.157
   Acetyl-CoA + D-Glucosamine1-phosphate -> CoA + H+ + N-Acetyl-D-glucosamine1-phosphate  (cytosol)
   Genes: LPHMCO_14105 and LPHMCO_14105

7. UTP:N-acetyl-alpha-D-glucosamine-1-phosphate uridylyltransferase (rxn00293_c0), EC 2.7.7.23
   UTP + N-Acetyl-D-glucosamine1-phosphate -> PPi + UDP-N-acetylglucosamine  (cytosol)
   Genes: LPHMCO_14105 and LPHMCO_14105

8. UDP-N-acetyl-D-glucosamine 2-epimerase (rxn00292_c0), EC 3.2.1.183, 5.1.3.14
   H2O + UDP-N-acetylglucosamine -> UDP + N-Acetyl-D-mannosamine  (cytosol)
   Genes: LPHMCO_08130 or LPHMCO_12435

9. phosphoenolpyruvate:N-acetyl-D-mannosamine C-(1-carboxyvinyl)transferase (phosphate-hydrolysing, 2-carboxy-2-oxoethyl-forming) (rxn01316_c0), EC 2.5.1.56, 4.1.3.19
   H2O + Phosphoenolpyruvate + N-Acetyl-D-mannosamine -> Phosphate + Neu5Ac  (cytosol)
   Genes: LPHMCO_09695 or LPHMCO_12360

10. CTP:N-acetylneuraminate cytidylyltransferase (rxn00827_c0), EC 2.7.7.43
   CTP + Neu5Ac -> PPi + H+ + CMP-N-acetylneuraminate  (cytosol)
   Genes: LPHMCO_12370

11. UDP-N-acetyl-D-glucosamine 2-epimerase (rxn00297_c0), EC 5.1.3.14
   UDP-N-acetylglucosamine <-> UDP-N-acetyl-D-mannosamine  (cytosol)
   Genes: LPHMCO_08130 or LPHMCO_12435

12. Phosphoenolpyruvate:UDP-N-acetyl-D-glucosamine 1-carboxyvinyl-transferase (rxn00461_c0), EC 2.5.1.7
   UDP-N-acetylglucosamine + Phosphoenolpyruvate -> Phosphate + UDP-N-acetylglucosamine enolpyruvate  (cytosol)
   Genes: LPHMCO_05600

13. UDP-N-acetyl-D-glucosamine:NAD+ 6-oxidoreductase (rxn00298_c0), EC 1.1.1.136
   H2O + 2 NAD + UDP-N-acetylglucosamine <-> 2 NADH + 3 H+ + UDP-N-acetyl-D-glucosaminouronate  (cytosol)
   Genes: LPHMCO_03260

14. UDP-N-acetyl-D-glucosamine 4-epimerase (rxn00295_c0), EC 5.1.3.2, 5.1.3.7
   UDP-N-acetylglucosamine -> UDP-N-acetyl-D-galactosamine  (cytosol)